One subsystem of Path2Models BMID000000140291, a genome-scale metabolic model of Bacillus cereus (strain ATCC 14579 / DSM 31): 1 reaction and 1 gene.
The model assigns no subsystems; reactions are grouped by the KEGG pathway of their KEGG reaction, so a group may be only a fragment of its pathway. Arrows are two-way because the pipeline did not curate directions.

1. Linoleoyl-CoA,hydrogen-donor:oxygen oxidoreductase, EC 1.14.19.-, 1.14.19.3
   2 H2O + gamma-linolenate + an oxidized electron acceptor <=> AH2 + linoleate + dioxygen  (intracellular)
   Genes: MetaCyc_GJEU_402_MONOMER

Subsystem: Linoleic acid metabolism